Glycerophospholipid metabolism in Staphylococcus aureus M1320
Subsystem of AGORA2 Staphylococcus aureus M1320, a genome-scale metabolic model of Staphylococcus aureus M1320, version 2.01. It holds 160 reactions and 22 genes.

1. 14-methyl-hexa-decanoyl-ACP[acyl-carrier-protein] transferase, EC 2.3.1.180
   14-methyl-hexa-decanoyl-ACP + CoA ⇌ acyl carrier protein + fa12coa,Anteiso-C17:0 CoA Anteisoheptadecanoyl-CoA  (cytosol)
   Genes: U7Q_RS07690

2. 2-methylbutanoyl-CoA[acyl-carrier-protein] transferase, EC 2.3.1.180
   2-methylbutanoyl-CoA(4-) + acyl carrier protein ⇌ 2-methylbutanoyl-ACP,2-methylbutyryl-ACP + CoA  (cytosol)
   Genes: U7Q_RS07690

3. 12-methyl-tetra-decanoyl-ACP[acyl-carrier-protein] transferase, EC 2.3.1.180
   12-methyl-tetra-decanoyl-ACP + CoA ⇌ acyl carrier protein + fa4coa,Anteiso-C15:0 CoA Anteisopentadecanoyl-CoA  (cytosol)
   Genes: U7Q_RS07690

4. 2-methylpropionyl-CoA[acyl-carrier-protein] transferase, EC 2.3.1.180
   acyl carrier protein + isobutyryl-CoA(4-) ⇌ 2-methylpropionyl-ACP,isobutyryl-ACP + CoA  (cytosol)
   Genes: U7Q_RS07690

5. 14-methyl-pentadecanoyl-ACP[acyl-carrier-protein] transferase, EC 2.3.1.180
   14-methyl-pentadecanoyl-ACP + CoA ⇌ acyl carrier protein + fa6coa,Iso-C16:0 CoA Isohexadecanoyl-CoA  (cytosol)
   Genes: U7Q_RS07690

6. 15-methyl-hexa-decanoyl-ACP[acyl-carrier-protein] transferase, EC 2.3.1.180
   15-methyl-hexa-decanoyl-ACP + CoA ⇌ acyl carrier protein + fa11coa, Iso-C17:0 CoA Isoheptadecanoyl-CoA  (cytosol)
   Genes: U7Q_RS07690

7. 13-methyl-tetra-decanoyl-ACP[acyl-carrier-protein] transferase, EC 2.3.1.180
   13-methyl-tetra-decanoyl-ACP + CoA ⇌ acyl carrier protein + fa3coa,Iso-C15:0 CoA Isopentadecanoyl-CoA  (cytosol)
   Genes: U7Q_RS07690

8. 12-methyl-tridecanoyl-ACP[acyl-carrier-protein] transferase, EC 2.3.1.180
   12-methyl-tridecanoyl-ACP + CoA ⇌ acyl carrier protein + fa1coa,Iso-C14:0 CoA Isotetradecanoyl-CoA  (cytosol)
   Genes: U7Q_RS07690

9. 3-methylbutanoyl-CoA[acyl-carrier-protein] transferase, EC 2.3.1.180
   acyl carrier protein + Isovaleryl-CoA ⇌ 3-methylbutanoyl-ACP,isovaleryl-ACP + CoA  (cytosol)
   Genes: U7Q_RS07690

10. hexadecanoyl-ACP[acyl-carrier-protein] transferase, EC 2.3.1.180
   CoA + Palmitoyl-ACP (n-C16:0ACP) ⇌ acyl carrier protein + Palmitoyl-CoA (n-C16:0CoA)  (cytosol)
   Genes: U7Q_RS07690

11. stearyl-ACP[acyl-carrier-protein] transferase, EC 2.3.1.180
   CoA + Octadecanoyl-ACP (n-C18:0ACP) ⇌ acyl carrier protein + Stearoyl-CoA (n-C18:0CoA)  (cytosol)
   Genes: U7Q_RS07690

12. tetradecanoyl-ACP[acyl-carrier-protein] transferase, EC 2.3.1.180
   CoA + Myristoyl-ACP (n-C14:0ACP) ⇌ acyl carrier protein + Tetradecanoyl-CoA (n-C14:0CoA)  (cytosol)
   Genes: U7Q_RS07690

13. myristoyl-1-acylglycerol-3-phosphate O-acyltransferase, EC 2.3.1.51
   1-tetradecanoyl-sn-glycerol 3-phosphate + Tetradecanoyl-CoA (n-C14:0CoA) → CoA + 1,2-ditetradecanoyl-sn-glycerol 3-phosphate  (cytosol)
   Genes: U7Q_RS10115

14. CDP-diacylglycerol synthetase (n-C14:0), EC 2.7.7.41
   CTP + H+ + 1,2-ditetradecanoyl-sn-glycerol 3-phosphate → CDP-1,2-ditetradecanoylglycerol + Diphosphate  (cytosol)
   Genes: U7Q_RS07850

15. Phosphatidylglycerol synthase (n-C14:0), EC 2.7.8.5
   CDP-1,2-ditetradecanoylglycerol + Glycerol 3-phosphate → CMP + H+ + Phosphatidylglycerophosphate (ditetradecanoyl, n-C14:0)  (cytosol)
   Genes: U7Q_RS07960

16. stearoyl-1-acylglycerol-3-phosphate O-acyltransferase, EC 2.3.1.51
   1-octadecanoyl-sn-glycerol 3-phosphate + Stearoyl-CoA (n-C18:0CoA) → CoA + 1,2-dioctadecanoyl-sn-glycerol 3-phosphate  (cytosol)
   Genes: U7Q_RS10115

17. CDP-diacylglycerol synthetase (n-C18:0), EC 2.7.7.41
   CTP + H+ + 1,2-dioctadecanoyl-sn-glycerol 3-phosphate → CDP-1,2-dioctadecanoylglycerol + Diphosphate  (cytosol)
   Genes: U7Q_RS07850

18. Phosphatidylglycerol synthase (n-C18:0), EC 2.7.8.5
   CDP-1,2-dioctadecanoylglycerol + Glycerol 3-phosphate → CMP + H+ + Phosphatidylglycerophosphate (dioctadecanoyl, n-C18:0)  (cytosol)
   Genes: U7Q_RS07960

19. phosphatidylglycerol phosphate phosphatase (n-C18:0), EC 3.1.3.27
   H2O + Phosphatidylglycerophosphate (dioctadecanoyl, n-C18:0) → Phosphatidylglycerol (dioctadecanoyl, n-C18:0) + phosphate  (cytosol)

20. stearoyl-cardiolipin synthase, EC 2.7.8.-
   2 Phosphatidylglycerol (dioctadecanoyl, n-C18:0) ⇌ cardiolipin (tetraoctadecanoyl, n-C18:0) + Glycerol  (cytosol)
   Genes: U7Q_RS08140 or U7Q_RS12085

21. myristoyl-cardiolipin synthase, EC 2.7.8.-
   2 Phosphatidylglycerol (ditetradecanoyl, n-C14:0) ⇌ cardiolipin (tetratetradecanoyl, n-C14:0) + Glycerol  (cytosol)
   Genes: U7Q_RS12085 or U7Q_RS08140

22. palmitoyl-cardiolipin synthase, EC 2.7.8.-
   2 Phosphatidylglycerol (dihexadecanoyl, n-C16:0) ⇌ cardiolipin (tetrahexadecanoyl, n-C16:0) + Glycerol  (cytosol)
   Genes: U7Q_RS12085 or U7Q_RS08140

23. anteisopentadecanoyl-cardiolipin synthase, EC 2.7.8.-
   2 Phosphatidylglycerol (12-methyl-tetradecanoyl, anteiso-C15) ⇌ cardiolipin (12-methyl-tetradecanoyl, anteiso-C15) + Glycerol  (cytosol)
   Genes: U7Q_RS12085 or U7Q_RS08140

24. anteisoheptadecanoyl-cardiolipin synthase, EC 2.7.8.-
   2 Phosphatidylglycerol (14-methyl-hexadecanoyl, anteiso-C17) ⇌ cardiolipin (14-methyl-hexadecanoyl, anteiso-C17) + Glycerol  (cytosol)
   Genes: U7Q_RS12085 or U7Q_RS08140

25. isotetradecanoyl-cardiolipin synthase, EC 2.7.8.-
   2 Phosphatidylglycerol (12-methyltridecanoyl, iso-C14) ⇌ cardiolipin (12-methyl-tridecanoyl, iso-C14) + Glycerol  (cytosol)
   Genes: U7Q_RS12085 or U7Q_RS08140

26. isopentadecanoyl-cardiolipin synthase, EC 2.7.8.-
   2 Phosphatidylglycerol (13-methyltetradecanoyl, iso-C15) ⇌ cardiolipin (13-methyl-tetradecanoyl, iso-C15) + Glycerol  (cytosol)
   Genes: U7Q_RS08140 or U7Q_RS12085

27. isohexadecanoyl-cardiolipin synthase, EC 2.7.8.-
   2 Phosphatidylglycerol (14-methylpentadecanoyl, iso-C16) ⇌ cardiolipin (14-methyl-pentadecanoyl, iso-C16) + Glycerol  (cytosol)
   Genes: U7Q_RS12085 or U7Q_RS08140

28. isoheptadecanoyl-cardiolipin synthase, EC 2.7.8.-
   2 Phosphatidylglycerol (15-methyl-hexadecanoyl, iso-C17) ⇌ cardiolipin (15-methyl-hexadecanoyl, iso-C17) + Glycerol  (cytosol)
   Genes: U7Q_RS08140 or U7Q_RS12085

29. Glycerol Kinase, EC 2.7.1.30
   ATP + Glycerol → ADP + Glycerol 3-phosphate + H+  (cytosol)
   Genes: U7Q_RS08040

30. glycerol-3-phosphate acyltransferase (C12:0), EC 2.3.1.15
   Dodecanoyl-ACP (n-C12:0ACP) + Glycerol 3-phosphate → 1-acyl-sn-glycerol 3-phosphate(2-) + acyl carrier protein  (cytosol)
   Genes: U7Q_RS07685 and U7Q_RS08310

31. 1-tetradecanoyl-sn-glycerol 3-phosphate O-acyltransferase (n-C12:0), EC 2.3.1.51
   1-acyl-sn-glycerol 3-phosphate(2-) + Dodecanoyl-ACP (n-C12:0ACP) → acyl carrier protein + 1,2-didodecanoyl-sn-glycerol 3-phosphate  (cytosol)
   Genes: U7Q_RS10115

32. CDP-diacylglycerol synthetase (n-C12:0), EC 2.7.7.41
   CTP + H+ + 1,2-didodecanoyl-sn-glycerol 3-phosphate → CDP-1,2-didodecanoylglycerol + Diphosphate  (cytosol)
   Genes: U7Q_RS07850

33. Phosphatidylglycerol synthase (n-C12:0), EC 2.7.8.5
   CDP-1,2-didodecanoylglycerol + Glycerol 3-phosphate → CMP + H+ + Phosphatidylglycerophosphate (didodecanoyl, n-C12:0)  (cytosol)
   Genes: U7Q_RS07960

34. Lysophospholipase L1 (2-acylglycerophosphotidate, n-C12:0), EC 3.1.1.5
   1-acyl-sn-glycerol 3-phosphate(2-) + H2O → laurate + Glycerol 3-phosphate + H+  (cytosol)
   Genes: U7Q_RS08050 or U7Q_RS10295

35. glycerol-3-phosphate acyltransferase (C14:0), EC 2.3.1.15
   Glycerol 3-phosphate + Myristoyl-ACP (n-C14:0ACP) → 1-tetradecanoyl-sn-glycerol 3-phosphate + acyl carrier protein  (cytosol)
   Genes: U7Q_RS07685 and U7Q_RS08310

36. 1-tetradecanoyl-sn-glycerol 3-phosphate O-acyltransferase (n-C14:0), EC 2.3.1.51
   1-tetradecanoyl-sn-glycerol 3-phosphate + Myristoyl-ACP (n-C14:0ACP) → acyl carrier protein + 1,2-ditetradecanoyl-sn-glycerol 3-phosphate  (cytosol)
   Genes: U7Q_RS10115

37. Lysophospholipase L1 (2-acylglycerophosphotidate, n-C14:0), EC 3.1.1.5
   1-tetradecanoyl-sn-glycerol 3-phosphate + H2O → Glycerol 3-phosphate + H+ + tetradecanoate (n-C14:0)  (cytosol)
   Genes: U7Q_RS08050 or U7Q_RS10295

38. glycerol-3-phosphate acyltransferase (C14:1), EC 2.3.1.15
   Glycerol 3-phosphate + cis-tetradec-7-enoyl-[acyl-carrier protein] (n-C14:1) → 1-tetradec-7-enoyl-sn-glycerol 3-phosphate + acyl carrier protein  (cytosol)
   Genes: U7Q_RS08310 and U7Q_RS07685

39. 1-tetradec-7-enoyl-sn-glycerol 3-phosphate O-acyltransferase (n-C14:1), EC 2.3.1.51
   1-tetradec-7-enoyl-sn-glycerol 3-phosphate + cis-tetradec-7-enoyl-[acyl-carrier protein] (n-C14:1) → acyl carrier protein + 1,2-ditetradec-7-enoyl-sn-glycerol 3-phosphate  (cytosol)
   Genes: U7Q_RS10115

40. CDP-diacylglycerol synthetase (n-C14:1), EC 2.7.7.41
   CTP + H+ + 1,2-ditetradec-7-enoyl-sn-glycerol 3-phosphate → CDP-1,2-ditetradec-7-enoylglycerol + Diphosphate  (cytosol)
   Genes: U7Q_RS07850

41. Phosphatidylglycerol synthase (n-C14:1), EC 2.7.8.5
   CDP-1,2-ditetradec-7-enoylglycerol + Glycerol 3-phosphate → CMP + H+ + Phosphatidylglycerophosphate (ditetradec-7-enoyl, n-C14:1)  (cytosol)
   Genes: U7Q_RS07960

42. Lysophospholipase L1 (2-acylglycerophosphotidate, n-C14:1), EC 3.1.1.5
   1-tetradec-7-enoyl-sn-glycerol 3-phosphate + H2O → Glycerol 3-phosphate + H+ + tetradecenoate (n-C14:1)  (cytosol)
   Genes: U7Q_RS10295 or U7Q_RS08050

43. glycerol-3-phosphate acyltransferase (C16:0), EC 2.3.1.15
   Glycerol 3-phosphate + Palmitoyl-ACP (n-C16:0ACP) → 1-hexadecanoyl-sn-glycerol 3-phosphate + acyl carrier protein  (cytosol)
   Genes: U7Q_RS07685 and U7Q_RS08310

44. palmitoyl-1-acylglycerol-3-phosphate O-acyltransferase, EC 2.3.1.51
   1-hexadecanoyl-sn-glycerol 3-phosphate + Palmitoyl-CoA (n-C16:0CoA) → CoA + 1,2-dihexadecanoyl-sn-glycerol 3-phosphate  (cytosol)
   Genes: U7Q_RS10115

45. CDP-diacylglycerol synthetase (n-C16:0), EC 2.7.7.41
   CTP + H+ + 1,2-dihexadecanoyl-sn-glycerol 3-phosphate → CDP-1,2-dihexadecanoylglycerol + Diphosphate  (cytosol)
   Genes: U7Q_RS07850

46. Phosphatidylglycerol synthase (n-C16:0), EC 2.7.8.5
   CDP-1,2-dihexadecanoylglycerol + Glycerol 3-phosphate → CMP + H+ + Phosphatidylglycerophosphate (dihexadecanoyl, n-C16:0)  (cytosol)
   Genes: U7Q_RS07960

47. 1-hexadecanoyl-sn-glycerol 3-phosphate O-acyltransferase (n-C16:0), EC 2.3.1.51
   1-hexadecanoyl-sn-glycerol 3-phosphate + Palmitoyl-ACP (n-C16:0ACP) → acyl carrier protein + 1,2-dihexadecanoyl-sn-glycerol 3-phosphate  (cytosol)
   Genes: U7Q_RS10115

48. Lysophospholipase L1 (2-acylglycerophosphotidate, n-C16:0), EC 3.1.1.5
   1-hexadecanoyl-sn-glycerol 3-phosphate + H2O → Glycerol 3-phosphate + H+ + Hexadecanoate (n-C16:0)  (cytosol)
   Genes: U7Q_RS08050 or U7Q_RS10295

49. glycerol-3-phosphate acyltransferase (C16:1), EC 2.3.1.15
   Glycerol 3-phosphate + cis-hexadec-9-enoyl-[acyl-carrier protein] (n-C16:1) → 1-hexadec-9-enoyl-sn-glycerol 3-phosphate + acyl carrier protein  (cytosol)
   Genes: U7Q_RS07685 and U7Q_RS08310

50. 1-hexadec-7-enoyl-sn-glycerol 3-phosphate O-acyltransferase (n-C16:1), EC 2.3.1.51
   1-hexadec-9-enoyl-sn-glycerol 3-phosphate + cis-hexadec-9-enoyl-[acyl-carrier protein] (n-C16:1) → acyl carrier protein + 1,2-dihexadec-9-enoyl-sn-glycerol 3-phosphate  (cytosol)
   Genes: U7Q_RS10115

51. CDP-diacylglycerol synthetase (n-C16:1), EC 2.7.7.41
   CTP + H+ + 1,2-dihexadec-9-enoyl-sn-glycerol 3-phosphate → CDP-1,2-dihexadec-9-enoylglycerol + Diphosphate  (cytosol)
   Genes: U7Q_RS07850

52. Phosphatidylglycerol synthase (n-C16:1), EC 2.7.8.5
   CDP-1,2-dihexadec-9-enoylglycerol + Glycerol 3-phosphate → CMP + H+ + Phosphatidylglycerophosphate (dihexadec-9-enoyl, n-C16:1)  (cytosol)
   Genes: U7Q_RS07960

53. Lysophospholipase L1 (2-acylglycerophosphotidate, n-C16:1), EC 3.1.1.5
   1-hexadec-9-enoyl-sn-glycerol 3-phosphate + H2O → Glycerol 3-phosphate + H+ + Hexadecenoate (n-C16:1)  (cytosol)
   Genes: U7Q_RS10295 or U7Q_RS08050

54. glycerol-3-phosphate acyltransferase (C18:0), EC 2.3.1.15
   Glycerol 3-phosphate + Octadecanoyl-ACP (n-C18:0ACP) → 1-octadecanoyl-sn-glycerol 3-phosphate + acyl carrier protein  (cytosol)
   Genes: U7Q_RS07685 and U7Q_RS08310

55. 1-octadecanoyl-sn-glycerol 3-phosphate O-acyltransferase (n-C18:0), EC 2.3.1.51
   1-octadecanoyl-sn-glycerol 3-phosphate + Octadecanoyl-ACP (n-C18:0ACP) → acyl carrier protein + 1,2-dioctadecanoyl-sn-glycerol 3-phosphate  (cytosol)
   Genes: U7Q_RS10115

56. Phosphatidate phosphatase (n-C18:0), EC 3.1.3.4
   H2O + 1,2-dioctadecanoyl-sn-glycerol 3-phosphate → 1,2-Diacyl-sn-glycerol (dioctadecanoyl, n-C18:0) + phosphate  (cytosol)

57. diacylglycerol kinase (n-C18:0), EC 2.7.1.107
   1,2-Diacyl-sn-glycerol (dioctadecanoyl, n-C18:0) + ATP → ADP + H+ + 1,2-dioctadecanoyl-sn-glycerol 3-phosphate  (cytosol)
   Genes: U7Q_RS09355

58. Lysophospholipase L1 (2-acylglycerophosphotidate, n-C18:0), EC 3.1.1.5
   1-octadecanoyl-sn-glycerol 3-phosphate + H2O → Glycerol 3-phosphate + H+ + octadecanoate (n-C18:0)  (cytosol)
   Genes: U7Q_RS08050 or U7Q_RS10295

59. glycerol-3-phosphate acyltransferase (C18:1), EC 2.3.1.15
   Glycerol 3-phosphate + cis-octadec-11-enoyl-[acyl-carrier protein] (n-C18:1) → 1-octadec-11-enoyl-sn-glycerol 3-phosphate + acyl carrier protein  (cytosol)
   Genes: U7Q_RS07685 and U7Q_RS08310

60. 1-octadec-7-enoyl-sn-glycerol 3-phosphate O-acyltransferase (n-C18:1), EC 2.3.1.51
   1-octadec-11-enoyl-sn-glycerol 3-phosphate + cis-octadec-11-enoyl-[acyl-carrier protein] (n-C18:1) → acyl carrier protein + 1,2-dioctadec-11-enoyl-sn-glycerol 3-phosphate  (cytosol)
   Genes: U7Q_RS10115

61. CDP-diacylglycerol synthetase (n-C18:1), EC 2.7.7.41
   CTP + H+ + 1,2-dioctadec-11-enoyl-sn-glycerol 3-phosphate → CDP-1,2-dioctadec-11-enoylglycerol + Diphosphate  (cytosol)
   Genes: U7Q_RS07850

62. Phosphatidylglycerol synthase (n-C18:1), EC 2.7.8.5
   CDP-1,2-dioctadec-11-enoylglycerol + Glycerol 3-phosphate → CMP + H+ + Phosphatidylglycerophosphate (dioctadec-11-enoyl, n-C18:1)  (cytosol)
   Genes: U7Q_RS07960

63. Lysophospholipase L1 (2-acylglycerophosphotidate, n-C18:1), EC 3.1.1.5
   1-octadec-11-enoyl-sn-glycerol 3-phosphate + H2O → Glycerol 3-phosphate + H+ + octadecenoate (n-C18:1)  (cytosol)
   Genes: U7Q_RS10295 or U7Q_RS08050

64. anteisopentadecanoyl-glycerol-3-phosphate O-acyltransferase, EC 2.3.1.15
   fa4coa,Anteiso-C15:0 CoA Anteisopentadecanoyl-CoA + Glycerol 3-phosphate + H+ → 1-anteisopentadecanoyl-sn-glycerol 3-phosphate (12-methyl-tetradecanoyl, anteiso-C15) + CoA  (cytosol)
   Genes: U7Q_RS07685 and U7Q_RS08310

65. anteisopentadecanoyl-1-acylglycerol-3-phosphate O-acyltransferase, EC 2.3.1.51
   1-anteisopentadecanoyl-sn-glycerol 3-phosphate (12-methyl-tetradecanoyl, anteiso-C15) + fa4coa,Anteiso-C15:0 CoA Anteisopentadecanoyl-CoA → CoA + H+ + 1,2-dianteisopentadecanoyl-sn-glycerol 3-phosphate (12-methyl-tetradecanoyl, anteiso-C15)  (cytosol)
   Genes: U7Q_RS10115

66. anteisopentadecanoyl-phosphatidate cytidylyltransferase, EC 2.7.7.41
   CTP + H+ + 1,2-dianteisopentadecanoyl-sn-glycerol 3-phosphate (12-methyl-tetradecanoyl, anteiso-C15) → CDP-1,2-dianteisopentadecanoylglycerol (12-methyl-tetradecanoyl, anteiso-C15) + Diphosphate  (cytosol)
   Genes: U7Q_RS07850

67. anteisopentadecanoyl-CDPdiacylglycerolsn-glycerol-3-phosphate 3-phosphatidyltransferase, EC 2.7.8.5
   CDP-1,2-dianteisopentadecanoylglycerol (12-methyl-tetradecanoyl, anteiso-C15) + Glycerol 3-phosphate → CMP + H+ + Phosphatidylglycerophosphate (12-methyl-tetradecanoyl, anteiso-C15)  (cytosol)
   Genes: U7Q_RS07960

68. anteisoheptadecanoyl-glycerol-3-phosphate O-acyltransferase, EC 2.3.1.15
   fa12coa,Anteiso-C17:0 CoA Anteisoheptadecanoyl-CoA + Glycerol 3-phosphate → 1-anteisoheptadecanoyl-sn-glycerol 3-phosphate (14-methyl-hexadecanoyl, anteiso-C17) + CoA  (cytosol)
   Genes: U7Q_RS07685 and U7Q_RS08310

69. anteisoheptadecanoyl-1-acylglycerol-3-phosphate O-acyltransferase, EC 2.3.1.51
   1-anteisoheptadecanoyl-sn-glycerol 3-phosphate (14-methyl-hexadecanoyl, anteiso-C17) + fa12coa,Anteiso-C17:0 CoA Anteisoheptadecanoyl-CoA → CoA + 1,2-dianteisoheptadecanoyl-sn-glycerol 3-phosphate (14-methyl-hexadecanoyl, anteiso-C17)  (cytosol)
   Genes: U7Q_RS10115

70. anteisoheptadecanoyl-phosphatidate cytidylyltransferase, EC 2.7.7.41
   CTP + H+ + 1,2-dianteisoheptadecanoyl-sn-glycerol 3-phosphate (14-methyl-hexadecanoyl, anteiso-C17) → CDP-1,2-dianteisoheptadecanoylglycerol (14-methyl-hexadecanoyl, anteiso-C17) + Diphosphate  (cytosol)
   Genes: U7Q_RS07850

71. anteisoheptadecanoyl-CDPdiacylglycerolsn-glycerol-3-phosphate 3-phosphatidyltransferase, EC 2.7.8.5
   CDP-1,2-dianteisoheptadecanoylglycerol (14-methyl-hexadecanoyl, anteiso-C17) + Glycerol 3-phosphate → CMP + H+ + Phosphatidylglycerophosphate (14-methyl-hexadecanoyl, anteiso-C17)  (cytosol)
   Genes: U7Q_RS07960

72. anteisoheptadecanoyl-Phosphatidylglycerophosphate phosphohydrolase, EC 3.1.3.27
   H2O + Phosphatidylglycerophosphate (14-methyl-hexadecanoyl, anteiso-C17) → Phosphatidylglycerol (14-methyl-hexadecanoyl, anteiso-C17) + phosphate  (cytosol)

73. anteisoheptadecanoyl-CDPdiacylglycerol-serine O-phosphatidyltransferase, EC 2.7.8.8
   CDP-1,2-dianteisoheptadecanoylglycerol (14-methyl-hexadecanoyl, anteiso-C17) + L-serine → CMP + H+ + Phosphatidylserine (14-methyl-hexadecanoyl, anteiso-C17)  (cytosol)

74. anteisoheptadecanoyl-phosphatidylserine decarboxylase, EC 4.1.1.65
   H+ + Phosphatidylserine (14-methyl-hexadecanoyl, anteiso-C17) → CO2 + Phosphatidylethanolamine (14-methyl-hexadecanoyl, anteiso-C17)  (cytosol)

75. anteisoheptadecanoyl-phosphatidic acid phosphatase, EC 3.1.3.4
   H2O + 1,2-dianteisoheptadecanoyl-sn-glycerol 3-phosphate (14-methyl-hexadecanoyl, anteiso-C17) → 1,2-Dianteisoheptadecanoyl-sn-glycerol + phosphate  (cytosol)

76. anteisoheptadecanoyl-UDP-glucosyltransferase (monoglucosyl)
   1,2-Dianteisoheptadecanoyl-sn-glycerol + UDPglucose ⇌ H+ + Monoglucosyl-1,2 dianteisoheptadecanoylglycerol + UDP  (cytosol)
   Genes: U7Q_RS06640

77. anteisoheptadecanoyl-UDP-glucosyltransferase (diglucosyl)
   Monoglucosyl-1,2 dianteisoheptadecanoylglycerol + UDPglucose ⇌ Diglucosyl-1,2 dianteisoheptadecanoylglycerol + H+ + UDP  (cytosol)
   Genes: U7Q_RS06640

78. anteisoheptadecanoyl-Diacylglycerol kinase, EC 2.7.1.107
   1,2-Dianteisoheptadecanoyl-sn-glycerol + ATP → ADP + H+ + 1,2-dianteisoheptadecanoyl-sn-glycerol 3-phosphate (14-methyl-hexadecanoyl, anteiso-C17)  (cytosol)
   Genes: U7Q_RS09355

79. isotetradecanoyl-glycerol-3-phosphate O-acyltransferase, EC 2.3.1.15
   Glycerol 3-phosphate + H+ + fa1coa,Iso-C14:0 CoA Isotetradecanoyl-CoA → 1-isotetradecanoyl-sn-glycerol 3-phosphate (12-methyl-tridecanoyl, iso-C14) + CoA  (cytosol)
   Genes: U7Q_RS07685 and U7Q_RS08310

80. isotetradecanoyl-1-acylglycerol-3-phosphate O-acyltransferase, EC 2.3.1.51
   1-isotetradecanoyl-sn-glycerol 3-phosphate (12-methyl-tridecanoyl, iso-C14) + fa1coa,Iso-C14:0 CoA Isotetradecanoyl-CoA → CoA + H+ + 1,2-diisotetradecanoyl-sn-glycerol 3-phosphate (12-methyl-tridecanoyl, iso-C14)  (cytosol)
   Genes: U7Q_RS10115

81. isotetradecanoyl-phosphatidate cytidylyltransferase, EC 2.7.7.41
   CTP + H+ + 1,2-diisotetradecanoyl-sn-glycerol 3-phosphate (12-methyl-tridecanoyl, iso-C14) → CDP-1,2-diisotetradecanoylglycerol (12-methyl-tridecanoyl, iso-C14) + Diphosphate  (cytosol)
   Genes: U7Q_RS07850

82. isotetradecanoyl-CDPdiacylglycerolsn-glycerol-3-phosphate 3-phosphatidyltransferase, EC 2.7.8.5
   CDP-1,2-diisotetradecanoylglycerol (12-methyl-tridecanoyl, iso-C14) + Glycerol 3-phosphate → CMP + H+ + Phosphatidylglycerophosphate (12-methyltridecanoyl, iso-C14)  (cytosol)
   Genes: U7Q_RS07960

83. isopentadecanoyl-glycerol-3-phosphate O-acyltransferase, EC 2.3.1.15
   Glycerol 3-phosphate + H+ + fa3coa,Iso-C15:0 CoA Isopentadecanoyl-CoA → 1-isopentadecanoyl-sn-glycerol 3-phosphate (13-methyl-tetradecanoyl, iso-C15) + CoA  (cytosol)
   Genes: U7Q_RS08310 and U7Q_RS07685

84. isopentadecanoyl-1-acylglycerol-3-phosphate O-acyltransferase, EC 2.3.1.51
   1-isopentadecanoyl-sn-glycerol 3-phosphate (13-methyl-tetradecanoyl, iso-C15) + fa3coa,Iso-C15:0 CoA Isopentadecanoyl-CoA → CoA + H+ + 1,2-diisopentadecanoyl-sn-glycerol 3-phosphate (13-methyl-tetradecanoyl, iso-C15)  (cytosol)
   Genes: U7Q_RS10115

85. isopentadecanoyl-phosphatidate cytidylyltransferase, EC 2.7.7.41
   CTP + H+ + 1,2-diisopentadecanoyl-sn-glycerol 3-phosphate (13-methyl-tetradecanoyl, iso-C15) → CDP-1,2-diisopentadecanoylglycerol (13-methyl-tetradecanoyl, iso-C15) + Diphosphate  (cytosol)
   Genes: U7Q_RS07850

86. isopentadecanoyl-CDPdiacylglycerolsn-glycerol-3-phosphate 3-phosphatidyltransferase, EC 2.7.8.5
   CDP-1,2-diisopentadecanoylglycerol (13-methyl-tetradecanoyl, iso-C15) + Glycerol 3-phosphate → CMP + H+ + Phosphatidylglycerophosphate (13-methyltetradecanoyl, iso-C15)  (cytosol)
   Genes: U7Q_RS07960

87. isohexadecanoyl-glycerol-3-phosphate O-acyltransferase, EC 2.3.1.15
   Glycerol 3-phosphate + H+ + fa6coa,Iso-C16:0 CoA Isohexadecanoyl-CoA → 1-isohexadecanoyl-sn-glycerol 3-phosphate (14-methyl-pentadecanoyl, iso-C16) + CoA  (cytosol)
   Genes: U7Q_RS07685 and U7Q_RS08310

88. isohexadecanoyl-1-acylglycerol-3-phosphate O-acyltransferase, EC 2.3.1.51
   1-isohexadecanoyl-sn-glycerol 3-phosphate (14-methyl-pentadecanoyl, iso-C16) + fa6coa,Iso-C16:0 CoA Isohexadecanoyl-CoA → CoA + H+ + 1,2-diisohexadecanoyl-sn-glycerol 3-phosphate (14-methyl-pentadecanoyl, iso-C16)  (cytosol)
   Genes: U7Q_RS10115

89. isohexadecanoyl-phosphatidate cytidylyltransferase, EC 2.7.7.41
   CTP + H+ + 1,2-diisohexadecanoyl-sn-glycerol 3-phosphate (14-methyl-pentadecanoyl, iso-C16) → CDP-1,2-diisohexadecanoylglycerol (14-methyl-pentadecanoyl, iso-C16) + Diphosphate  (cytosol)
   Genes: U7Q_RS07850

90. isohexadecanoyl-CDPdiacylglycerolsn-glycerol-3-phosphate 3-phosphatidyltransferase, EC 2.7.8.5
   CDP-1,2-diisohexadecanoylglycerol (14-methyl-pentadecanoyl, iso-C16) + Glycerol 3-phosphate → CMP + H+ + Phosphatidylglycerophosphate (14-methylpentadecanoyl, iso-C16)  (cytosol)
   Genes: U7Q_RS07960

91. isoheptadecanoyl-glycerol-3-phosphate O-acyltransferase, EC 2.3.1.15
   Glycerol 3-phosphate + fa11coa, Iso-C17:0 CoA Isoheptadecanoyl-CoA → 1-isoheptadecanoyl-sn-glycerol 3-phosphate (15-methyl-hexadecanoyl, iso-C17) + CoA  (cytosol)
   Genes: U7Q_RS07685 and U7Q_RS08310

92. isoheptadecanoyl-1-acylglycerol-3-phosphate O-acyltransferase, EC 2.3.1.51
   1-isoheptadecanoyl-sn-glycerol 3-phosphate (15-methyl-hexadecanoyl, iso-C17) + fa11coa, Iso-C17:0 CoA Isoheptadecanoyl-CoA → CoA + 1,2-diisoheptadecanoyl-sn-glycerol 3-phosphate (15-methyl-hexadecanoyl, iso-C17)  (cytosol)
   Genes: U7Q_RS10115

93. isoheptadecanoyl-phosphatidate cytidylyltransferase, EC 2.7.7.41
   CTP + H+ + 1,2-diisoheptadecanoyl-sn-glycerol 3-phosphate (15-methyl-hexadecanoyl, iso-C17) → CDP-1,2-diisoheptadecanoylglycerol (15-methyl-hexadecanoyl, iso-C17) + Diphosphate  (cytosol)
   Genes: U7Q_RS07850

94. isoheptadecanoyl-CDPdiacylglycerolsn-glycerol-3-phosphate 3-phosphatidyltransferase, EC 2.7.8.5
   CDP-1,2-diisoheptadecanoylglycerol (15-methyl-hexadecanoyl, iso-C17) + Glycerol 3-phosphate → CMP + H+ + Phosphatidylglycerophosphate (15-methyl-hexadecanoyl, iso-C17)  (cytosol)
   Genes: U7Q_RS07960

95. isoheptadecanoyl-Phosphatidylglycerophosphate phosphohydrolase, EC 3.1.3.27
   H2O + Phosphatidylglycerophosphate (15-methyl-hexadecanoyl, iso-C17) → Phosphatidylglycerol (15-methyl-hexadecanoyl, iso-C17) + phosphate  (cytosol)

96. isoheptadecanoyl-CDPdiacylglycerol-serine O-phosphatidyltransferase, EC 2.7.8.8
   CDP-1,2-diisoheptadecanoylglycerol (15-methyl-hexadecanoyl, iso-C17) + L-serine → CMP + H+ + Phosphatidylserine (15-methyl-hexadecanoyl, iso-C17)  (cytosol)

97. isoheptadecanoyl-phosphatidylserine decarboxylase, EC 4.1.1.65
   H+ + Phosphatidylserine (15-methyl-hexadecanoyl, iso-C17) → CO2 + Phosphatidylethanolamine (15-methyl-hexadecanoyl, iso-C17)  (cytosol)

98. isoheptadecanoyl-phosphatidic acid phosphatase, EC 3.1.3.4
   H2O + 1,2-diisoheptadecanoyl-sn-glycerol 3-phosphate (15-methyl-hexadecanoyl, iso-C17) → 1,2-Diisoheptadecanoyl-sn-glycerol + phosphate  (cytosol)

99. isoheptadecanoyl-Diacylglycerol kinase, EC 2.7.1.107
   1,2-Diisoheptadecanoyl-sn-glycerol + ATP → ADP + H+ + 1,2-diisoheptadecanoyl-sn-glycerol 3-phosphate (15-methyl-hexadecanoyl, iso-C17)  (cytosol)
   Genes: U7Q_RS09355

100. glycerol-3-phosphate cytidylyltransferase, EC 2.7.7.39
   CTP + Glycerol 3-phosphate + H+ → CDPglycerol + Diphosphate  (cytosol)
   Genes: U7Q_RS04895

101. Glycerol-3-Phosphate Dehydrogenase (NAD), EC 1.1.1.94
   Glycerol 3-phosphate + NAD+ ⇌ Dihydroxyacetone phosphate + H+ + NADH  (cytosol)
   Genes: U7Q_RS08890

102. Alkaline Phosphatase, EC 3.1.3.1
   Dihydroxyacetone phosphate + H2O → glycerone + phosphate  (cytosol)
   Genes: U7Q_RS14830

103. glycerol-3-phosphate dehydrogenase (NADP), EC 1.1.1.94
   Glycerol 3-phosphate + NADP+ → Dihydroxyacetone phosphate + H+ + NADPH  (cytosol)
   Genes: U7Q_RS08890

104. glycerol-3-phosphate dehydrogenase (ubiquinone-8), EC 1.1.99.5
   Glycerol 3-phosphate + Ubiquinone-8 → Dihydroxyacetone phosphate + Ubiquinol-8  (cytosol)
   Genes: U7Q_RS08045

105. glycerol-3-phosphate dehydrogenase (menaquinone-8), EC 1.1.99.5
   Glycerol 3-phosphate + Menaquinone 8 → Dihydroxyacetone phosphate + Menaquinol 8  (cytosol)
   Genes: U7Q_RS08045

106. glycerol-3-phosphate dehydrogenase (demethylmenaquinone-8), EC 1.1.99.5
   2-Demethylmenaquinone 8 + Glycerol 3-phosphate → 2-Demethylmenaquinol 8 + Dihydroxyacetone phosphate  (cytosol)
   Genes: U7Q_RS08045

107. glycerol 3 phosphate dehydrogenase FAD irreversible
   FAD + Glycerol 3-phosphate → Dihydroxyacetone phosphate + FADH2  (cytosol)
   Genes: U7Q_RS08045

108. Phosphatidylserine syntase (n-C18:0), EC 2.7.8.8
   CDP-1,2-dioctadecanoylglycerol + L-serine → CMP + H+ + phosphatidylserine (dioctadecanoyl, n-C18:0)  (cytosol)

109. Phosphatidylserine decarboxylase (n-C18:0), EC 4.1.1.65
   H+ + phosphatidylserine (dioctadecanoyl, n-C18:0) → CO2 + phosphatidylethanolamine (dioctadecanoyl, n-C18:0)  (cytosol)

110. anteisopentadecanoyl-UDP-glucosyltransferase (monoglucosyl)
   1,2-Dianteisopentadecanoyl-sn-glycerol + UDPglucose ⇌ H+ + Monoglucosyl-1,2 dianteisopentadecanoylglycerol + UDP  (cytosol)
   Genes: U7Q_RS06640

111. anteisopentadecanoyl-UDP-glucosyltransferase (diglucosyl)
   Monoglucosyl-1,2 dianteisopentadecanoylglycerol + UDPglucose ⇌ Diglucosyl-1,2 dianteisopentadecanoylglycerol + H+ + UDP  (cytosol)
   Genes: U7Q_RS06640

112. 6-carboxyhexanoate-CoA ligase, EC 6.2.1.14
   ATP + CoA + Pimelate → AMP + Pimeloyl-CoA + Diphosphate  (cytosol)

113. diacylglycerol kinase (n-C12:0), EC 2.7.1.107
   1,2-Diacyl-sn-glycerol (didodecanoyl, n-C12:0) + ATP → ADP + H+ + 1,2-didodecanoyl-sn-glycerol 3-phosphate  (cytosol)
   Genes: U7Q_RS09355

114. diacylglycerol kinase (n-C14:0), EC 2.7.1.107
   1,2-Diacyl-sn-glycerol (ditetradecanoyl, n-C14:0) + ATP → ADP + H+ + 1,2-ditetradecanoyl-sn-glycerol 3-phosphate  (cytosol)
   Genes: U7Q_RS09355

115. diacylglycerol kinase (n-C14:1), EC 2.7.1.107
   1,2-Diacyl-sn-glycerol (ditetradec-7-enoyl, n-C14:1) + ATP → ADP + H+ + 1,2-ditetradec-7-enoyl-sn-glycerol 3-phosphate  (cytosol)
   Genes: U7Q_RS09355

116. diacylglycerol kinase (n-C16:0), EC 2.7.1.107
   1,2-Diacyl-sn-glycerol (dihexadecanoyl, n-C16:0) + ATP → ADP + H+ + 1,2-dihexadecanoyl-sn-glycerol 3-phosphate  (cytosol)
   Genes: U7Q_RS09355

117. diacylglycerol kinase (n-C16:1), EC 2.7.1.107
   1,2-Diacyl-sn-glycerol (dihexadec-9-enoyl, n-C16:1) + ATP → ADP + H+ + 1,2-dihexadec-9-enoyl-sn-glycerol 3-phosphate  (cytosol)
   Genes: U7Q_RS09355

118. diacylglycerol kinase (n-C18:1), EC 2.7.1.107
   1,2-Diacyl-sn-glycerol (dioctadec-11-enoyl, n-C18:1) + ATP → ADP + H+ + 1,2-dioctadec-11-enoyl-sn-glycerol 3-phosphate  (cytosol)
   Genes: U7Q_RS09355

119. Glycerophosphodiester Phosphodiesterase (Glycerophosphocholine), EC 3.1.4.2, 3.1.4.46
   sn-Glycero-3-phosphocholine + H2O → Choline + Glycerol 3-phosphate + H+  (cytosol)
   Genes: (U7Q_RS07145 or U7Q_RS15430) or (U7Q_RS06360 or U7Q_RS16320 or U7Q_RS10085)

120. anteisopentadecanoyl-Diacylglycerol kinase, EC 2.7.1.107
   1,2-Dianteisopentadecanoyl-sn-glycerol + ATP → ADP + H+ + 1,2-dianteisopentadecanoyl-sn-glycerol 3-phosphate (12-methyl-tetradecanoyl, anteiso-C15)  (cytosol)
   Genes: U7Q_RS09355

121. isohexadecanoyl-Diacylglycerol kinase, EC 2.7.1.107
   1,2-Diisohexadecanoyl-sn-glycerol + ATP → ADP + H+ + 1,2-diisohexadecanoyl-sn-glycerol 3-phosphate (14-methyl-pentadecanoyl, iso-C16)  (cytosol)
   Genes: U7Q_RS09355

122. isopentadecanoyl-Diacylglycerol kinase, EC 2.7.1.107
   1,2-Diisopentadecanoyl-sn-glycerol + ATP → ADP + H+ + 1,2-diisopentadecanoyl-sn-glycerol 3-phosphate (13-methyl-tetradecanoyl, iso-C15)  (cytosol)
   Genes: U7Q_RS09355

123. isotetradecanoyl-Diacylglycerol kinase, EC 2.7.1.107
   1,2-Diisotetradecanoyl-sn-glycerol + ATP → ADP + H+ + 1,2-diisotetradecanoyl-sn-glycerol 3-phosphate (12-methyl-tridecanoyl, iso-C14)  (cytosol)
   Genes: U7Q_RS09355

124. Lysophospholipase L1 (2-acylglycerophosphoethanolamine, n-C12:0), EC 3.1.1.5
   1-Acyl-sn-glycero-3-phosphoethanolamine (n-C12:0) + H2O → laurate + sn-Glycero-3-phosphoethanolamine + H+  (cytosol)
   Genes: U7Q_RS08050 or U7Q_RS10295

125. Glycerophosphodiester phosphodiesterase (Glycerophosphoethanolamine), EC 3.1.4.46
   sn-Glycero-3-phosphoethanolamine + H2O → Ethanolamine + Glycerol 3-phosphate + H+  (cytosol)
   Genes: (U7Q_RS15430 or U7Q_RS07145) or (U7Q_RS06360 or U7Q_RS16320 or U7Q_RS10085)

126. Lysophospholipase L1 (2-acylglycerophosphoethanolamine, n-C14:0), EC 3.1.1.5
   1-Acyl-sn-glycero-3-phosphoethanolamine (n-C14:0) + H2O → sn-Glycero-3-phosphoethanolamine + H+ + tetradecanoate (n-C14:0)  (cytosol)
   Genes: U7Q_RS08050 or U7Q_RS10295

127. Lysophospholipase L1 (2-acylglycerophosphoethanolamine, n-C14:1), EC 3.1.1.5
   1-Acyl-sn-glycero-3-phosphoethanolamine (n-C14:1) + H2O → sn-Glycero-3-phosphoethanolamine + H+ + tetradecenoate (n-C14:1)  (cytosol)
   Genes: U7Q_RS10295 or U7Q_RS08050

128. Lysophospholipase L1 (2-acylglycerophosphoethanolamine, n-C16:0), EC 3.1.1.5
   1-Acyl-sn-glycero-3-phosphoethanolamine (n-C16:0) + H2O → sn-Glycero-3-phosphoethanolamine + H+ + Hexadecanoate (n-C16:0)  (cytosol)
   Genes: U7Q_RS08050 or U7Q_RS10295

129. Lysophospholipase L1 (2-acylglycerophosphoethanolamine, n-C16:1), EC 3.1.1.5
   1-Acyl-sn-glycero-3-phosphoethanolamine (n-C16:1) + H2O → sn-Glycero-3-phosphoethanolamine + H+ + Hexadecenoate (n-C16:1)  (cytosol)
   Genes: U7Q_RS10295 or U7Q_RS08050

130. Lysophospholipase L1 (2-acylglycerophosphoethanolamine, n-C18:0), EC 3.1.1.5
   1-Acyl-sn-glycero-3-phosphoethanolamine (n-C18:0) + H2O → sn-Glycero-3-phosphoethanolamine + H+ + octadecanoate (n-C18:0)  (cytosol)
   Genes: U7Q_RS10295 or U7Q_RS08050

131. Lysophospholipase L1 (2-acylglycerophosphoethanolamine, n-C18:1), EC 3.1.1.5
   1-Acyl-sn-glycero-3-phosphoethanolamine (n-C18:1) + H2O → sn-Glycero-3-phosphoethanolamine + H+ + octadecenoate (n-C18:1)  (cytosol)
   Genes: U7Q_RS10295 or U7Q_RS08050

132. Lysophospholipase L1 (2-acylglycerophosphoglycerol, n-C12:0), EC 3.1.1.5
   1-Acyl-sn-glycero-3-phosphoglycerol (n-C12:0) + H2O → laurate + Glycerophosphoglycerol + H+  (cytosol)
   Genes: U7Q_RS08050 or U7Q_RS10295

133. Glycerophosphodiester phosphodiesterase (Glycerophosphoglycerol), EC 3.1.4.46
   Glycerophosphoglycerol + H2O → Glycerol 3-phosphate + Glycerol + H+  (cytosol)
   Genes: (U7Q_RS15430 or U7Q_RS07145) or (U7Q_RS16320 or U7Q_RS06360 or U7Q_RS10085)

134. Lysophospholipase L1 (2-acylglycerophosphoglycerol, n-C14:0), EC 3.1.1.5
   1-Acyl-sn-glycero-3-phosphoglycerol (n-C14:0) + H2O → Glycerophosphoglycerol + H+ + tetradecanoate (n-C14:0)  (cytosol)
   Genes: U7Q_RS08050 or U7Q_RS10295

135. Lysophospholipase L1 (2-acylglycerophosphoglycerol, n-C14:1), EC 3.1.1.5
   1-Acyl-sn-glycero-3-phosphoglycerol (n-C14:1) + H2O → Glycerophosphoglycerol + H+ + tetradecenoate (n-C14:1)  (cytosol)
   Genes: U7Q_RS10295 or U7Q_RS08050

136. Lysophospholipase L1 (2-acylglycerophosphoglycerol, n-C16:0), EC 3.1.1.5
   1-Acyl-sn-glycero-3-phosphoglycerol (n-C16:0) + H2O → Glycerophosphoglycerol + H+ + Hexadecanoate (n-C16:0)  (cytosol)
   Genes: U7Q_RS10295 or U7Q_RS08050

137. Lysophospholipase L1 (2-acylglycerophosphoglycerol, n-C16:1), EC 3.1.1.5
   1-Acyl-sn-glycero-3-phosphoglycerol (n-C16:1) + H2O → Glycerophosphoglycerol + H+ + Hexadecenoate (n-C16:1)  (cytosol)
   Genes: U7Q_RS10295 or U7Q_RS08050

138. Lysophospholipase L1 (2-acylglycerophosphoglycerol, n-C18:0), EC 3.1.1.5
   1-Acyl-sn-glycero-3-phosphoglycerol (n-C18:0) + H2O → Glycerophosphoglycerol + H+ + octadecanoate (n-C18:0)  (cytosol)
   Genes: U7Q_RS08050 or U7Q_RS10295

139. Lysophospholipase L1 (2-acylglycerophosphoglycerol, n-C18:1), EC 3.1.1.5
   1-Acyl-sn-glycero-3-phosphoglycerol (n-C18:1) + H2O → Glycerophosphoglycerol + H+ + octadecenoate (n-C18:1)  (cytosol)
   Genes: U7Q_RS10295 or U7Q_RS08050

140. Lysophospholipase L2 (2-acylglycerophosphotidate, n-C12:0), EC 3.1.1.5
   2-dodecanoyl-sn-glycerol 3-phosphate + H2O → laurate + Glycerol 3-phosphate + 2 H+  (cytosol)
   Genes: U7Q_RS10295 or U7Q_RS08050

141. Lysophospholipase L2 (2-acylglycerophosphotidate, n-C14:0), EC 3.1.1.5
   2-tetradecanoyl-sn-glycerol 3-phosphate + H2O → Glycerol 3-phosphate + 2 H+ + tetradecanoate (n-C14:0)  (cytosol)
   Genes: U7Q_RS10295 or U7Q_RS08050

142. Lysophospholipase L2 (2-acylglycerophosphotidate, n-C14:1), EC 3.1.1.5
   2-tetradec-7-enoyl-sn-glycerol 3-phosphate + H2O → Glycerol 3-phosphate + 2 H+ + tetradecenoate (n-C14:1)  (cytosol)
   Genes: U7Q_RS08050 or U7Q_RS10295

143. Lysophospholipase L2 (2-acylglycerophosphotidate, n-C16:0), EC 3.1.1.5
   2-hexadecanoyl-sn-glycerol 3-phosphate + H2O → Glycerol 3-phosphate + 2 H+ + Hexadecanoate (n-C16:0)  (cytosol)
   Genes: U7Q_RS08050 or U7Q_RS10295

144. Lysophospholipase L2 (2-acylglycerophosphotidate, n-C16:1), EC 3.1.1.5
   2-hexadec-9-enoyl-sn-glycerol 3-phosphate + H2O → Glycerol 3-phosphate + 2 H+ + Hexadecenoate (n-C16:1)  (cytosol)
   Genes: U7Q_RS08050 or U7Q_RS10295

145. Lysophospholipase L2 (2-acylglycerophosphotidate, n-C18:0), EC 3.1.1.5
   2-octadecanoyl-sn-glycerol 3-phosphate + H2O → Glycerol 3-phosphate + 2 H+ + octadecanoate (n-C18:0)  (cytosol)
   Genes: U7Q_RS08050 or U7Q_RS10295

146. Lysophospholipase L2 (2-acylglycerophosphotidate, n-C18:1), EC 3.1.1.5
   2-octadec-11-enoyl-sn-glycerol 3-phosphate + H2O → Glycerol 3-phosphate + 2 H+ + octadecenoate (n-C18:1)  (cytosol)
   Genes: U7Q_RS08050 or U7Q_RS10295

147. Lysophospholipase L2 (2-acylglycerophosphoethanolamine, n-C12:0), EC 3.1.1.5
   2-Acyl-sn-glycero-3-phosphoethanolamine (n-C12:0) + H2O → laurate + sn-Glycero-3-phosphoethanolamine + H+  (cytosol)
   Genes: U7Q_RS08050 or U7Q_RS10295

148. Lysophospholipase L2 (2-acylglycerophosphoethanolamine, n-C14:0), EC 3.1.1.5
   2-Acyl-sn-glycero-3-phosphoethanolamine (n-C14:0) + H2O → sn-Glycero-3-phosphoethanolamine + H+ + tetradecanoate (n-C14:0)  (cytosol)
   Genes: U7Q_RS08050 or U7Q_RS10295

149. Lysophospholipase L2 (2-acylglycerophosphoethanolamine, n-C14:1), EC 3.1.1.5
   2-Acyl-sn-glycero-3-phosphoethanolamine (n-C14:1) + H2O → sn-Glycero-3-phosphoethanolamine + H+ + tetradecenoate (n-C14:1)  (cytosol)
   Genes: U7Q_RS08050 or U7Q_RS10295

150. Lysophospholipase L2 (2-acylglycerophosphoethanolamine, n-C16:0), EC 3.1.1.5
   2-Acyl-sn-glycero-3-phosphoethanolamine (n-C16:0) + H2O → sn-Glycero-3-phosphoethanolamine + H+ + Hexadecanoate (n-C16:0)  (cytosol)
   Genes: U7Q_RS08050 or U7Q_RS10295

151. Lysophospholipase L2 (2-acylglycerophosphoethanolamine, n-C16:1), EC 3.1.1.5
   2-Acyl-sn-glycero-3-phosphoethanolamine (n-C16:1) + H2O → sn-Glycero-3-phosphoethanolamine + H+ + Hexadecenoate (n-C16:1)  (cytosol)
   Genes: U7Q_RS08050 or U7Q_RS10295

152. Lysophospholipase L2 (2-acylglycerophosphoethanolamine, n-C18:0), EC 3.1.1.5
   2-Acyl-sn-glycero-3-phosphoethanolamine (n-C18:0) + H2O → sn-Glycero-3-phosphoethanolamine + H+ + octadecanoate (n-C18:0)  (cytosol)
   Genes: U7Q_RS10295 or U7Q_RS08050

153. Lysophospholipase L2 (2-acylglycerophosphoethanolamine, n-C18:1), EC 3.1.1.5
   2-Acyl-sn-glycero-3-phosphoethanolamine (n-C18:1) + H2O → sn-Glycero-3-phosphoethanolamine + H+ + octadecenoate (n-C18:1)  (cytosol)
   Genes: U7Q_RS08050 or U7Q_RS10295

154. Lysophospholipase L2 (2-acylglycerophosphoglycerol, n-C12:0), EC 3.1.1.5
   2-Acyl-sn-glycero-3-phosphoglycerol (n-C12:0) + H2O → laurate + Glycerophosphoglycerol + H+  (cytosol)
   Genes: U7Q_RS08050 or U7Q_RS10295

155. Lysophospholipase L2 (2-acylglycerophosphoglycerol, n-C14:0), EC 3.1.1.5
   2-Acyl-sn-glycero-3-phosphoglycerol (n-C14:0) + H2O → Glycerophosphoglycerol + H+ + tetradecanoate (n-C14:0)  (cytosol)
   Genes: U7Q_RS10295 or U7Q_RS08050

156. Lysophospholipase L2 (2-acylglycerophosphoglycerol, n-C14:1), EC 3.1.1.5
   2-Acyl-sn-glycero-3-phosphoglycerol (n-C14:1) + H2O → Glycerophosphoglycerol + H+ + tetradecenoate (n-C14:1)  (cytosol)
   Genes: U7Q_RS10295 or U7Q_RS08050

157. Lysophospholipase L2 (2-acylglycerophosphoglycerol, n-C16:0), EC 3.1.1.5
   2-Acyl-sn-glycero-3-phosphoglycerol (n-C16:0) + H2O → Glycerophosphoglycerol + H+ + Hexadecanoate (n-C16:0)  (cytosol)
   Genes: U7Q_RS08050 or U7Q_RS10295

158. Lysophospholipase L2 (2-acylglycerophosphoglycerol, n-C16:1), EC 3.1.1.5
   2-Acyl-sn-glycero-3-phosphoglycerol (n-C16:1) + H2O → Glycerophosphoglycerol + H+ + Hexadecenoate (n-C16:1)  (cytosol)
   Genes: U7Q_RS08050 or U7Q_RS10295

159. Lysophospholipase L2 (2-acylglycerophosphoglycerol, n-C18:0), EC 3.1.1.5
   2-Acyl-sn-glycero-3-phosphoglycerol (n-C18:0) + H2O → Glycerophosphoglycerol + H+ + octadecanoate (n-C18:0)  (cytosol)
   Genes: U7Q_RS08050 or U7Q_RS10295

160. Lysophospholipase L2 (2-acylglycerophosphoglycerol, n-C18:1), EC 3.1.1.5
   2-Acyl-sn-glycero-3-phosphoglycerol (n-C18:1) + H2O → Glycerophosphoglycerol + H+ + octadecenoate (n-C18:1)  (cytosol)
   Genes: U7Q_RS08050 or U7Q_RS10295

Genes: U7Q_RS07690, U7Q_RS10115, U7Q_RS06640, U7Q_RS14830, U7Q_RS12085, U7Q_RS08140, U7Q_RS09355, U7Q_RS07850, U7Q_RS07685, U7Q_RS08310, U7Q_RS04895, U7Q_RS08890, U7Q_RS08045, U7Q_RS08040, U7Q_RS07145, U7Q_RS15430, U7Q_RS06360, U7Q_RS16320, U7Q_RS10085, U7Q_RS08050, U7Q_RS10295, U7Q_RS07960